iRL766 (Fxe/biomodels), a genome-scale metabolic model of an organism or community that the file does not name: subsystems with one or two reactions
The model file names no subsystems; reactions are grouped by the subsystem or pathway that their identifiers have in BiGG, VMH, KEGG or MetaCyc, so a group may be only a fragment of its pathway.

1. 4-Aminobenzoate mitochondrial transport via diffusion
   4-aminobenzoate [cytoplasm] ⇌ 4-aminobenzoate [extracellular]
Subsystem: Transport of unknown mechanism

1. nan
   D-glyceraldehyde 3-phosphate + L-glutamine + D-ribulose 5-phosphate → L-glutamate + pyridoxal 5'-phosphate  (cytoplasm)
   Genes: AGL231W or ABR123W
2. Pyridoxine:NADP+ 4-oxidoreductase
   NADP(+) + pyridoxine ⇌ H(+) + NADPH + pyridoxal  (cytoplasm)
   Genes: AAR033W
Subsystem: Vitamin B6 metabolism

1. biotin:CoA ligase (AMP-forming);
   ATP + biotin ⇌ biotinyl-5'-AMP + diphosphate  (cytoplasm)
   Genes: ADR085W
Subsystem: Biotin metabolism

1. Inorganic pyrophosphatase, mitochondrial, EC 3.6.1.25
   diphosphate → 2 phosphate  (mitochondrion)
   Genes: AER015C or AER283W
Subsystem: Anaplerotic Reactions

1. 3',5'-cyclic-nucleotide phosphodiesterase 1, EC 3.1.4.17, 3.1.4.53
   3',5'-cyclic AMP → AMP  (cytoplasm)
   Genes: AFR259W or ADR395C
Subsystem: Nucleotide Salvage Pathway

1. riboflavin-5-phosphate phosphohydrolase (acid optimum)
   FMN → phosphate + riboflavin  (cytoplasm)
   Genes: ADR238C or ADL365W
Subsystem: Riboflavin metabolism

1. Phenethylamine:oxygen oxidoreductase (deaminating)
   phenethylamine + oxygen ⇌ NH3 + hydrogen peroxide + phenylacetaldehyde  (cytoplasm)
   Genes: AGL073W
Subsystem: Phenylalanine metabolism

1. primary-amine oxidase
   1,3-Diaminopropane + oxygen → NH3 + hydrogen peroxide + 3-aminopropanal  (cytoplasm)
   Genes: AGL073W
2. Propanoyl-CoA:(acceptor) 2,3-oxidoreductase
   Propanoyl-CoA + FAD ⇌ Propenoyl-CoA + FADH2  (cytoplasm)
   Genes: AFL213W
Subsystem: beta-Alanine metabolism

1. Agmatine amidinohydrolase
   agmatine ⇌ urea + putrescine  (cytoplasm)
   Genes: AFR048W
Subsystem: Arginine and proline metabolism

1. 3-fumarylpyruvate fumarylhydrolase
   3-Fumarylpyruvate ⇌ pyruvate + fumarate  (cytoplasm)
   Genes: AFR024C
Subsystem: Tyrosine metabolism

1. aminoacetone:oxygen oxidoreductase(deaminating)
   aminoacetone + oxygen → NH3 + hydrogen peroxide + methylglyoxal  (cytoplasm)
   Genes: AGL073W
Subsystem: Glycine, serine and threonine metabolism

1. Nalpha-(beta-alanyl)-L-histidine hydrolase
   Carnosine ⇌ beta-alanine + L-histidine  (cytoplasm)
   Genes: AFR252C or AEL154C
Subsystem: Histidine metabolism

1. myo-Inositol:oxygen oxidoreductase
   oxygen + myo-inositol → D-glucuronate  (cytoplasm)
   Genes: AFR482W
Subsystem: Ascorbate and aldarate metabolism

1. nan
   D-ceramide + oxygen ⇌ N-Acylsphingosine  (cytoplasm)
   Genes: AGR025W
2. UDP-glucose:N-acylsphingosine D-glucosyltransferase
   UDP-glucose + N-Acylsphingosine ⇌ UDP + glucosylceramide  (cytoplasm)
   Genes: ACR207W
Subsystem: Sphingolipid metabolism

1. Malate dehydrogenase, peroxisomal
   malate + NAD(+) ⇌ oxaloacetate + NADH  (peroxisome)
   Genes: ADR152C or ADR252W
2. Malate dehydrogenase, cytoplasmic
   malate + NAD(+) ⇌ oxaloacetate + NADH  (cytoplasm)
   Genes: ADL164C or ADR152C
Subsystem: Citric Acid Cycle

1. 6-phosphofructo-2-kinase 1, EC 2.7.1.105
   ATP + beta-D-fructofuranose 6-phosphate → ADP + D-fructose 2,6-bisphosphate  (cytoplasm)
   Genes: ADL237C or AEL106W or ADL183C
2. Fructose-2,6-bisphosphatase, EC 3.1.3.46
   D-fructose 2,6-bisphosphate → phosphate + beta-D-fructofuranose 6-phosphate  (cytoplasm)
   Genes: AEL106W
Subsystem: Fructose and mannose metabolism

1. 3-isopropylmalate dehydrogenase
   2-isopropylmalate + NAD(+) → 4-methyl-2-oxopentanoate + CO2 + NADH  (cytoplasm)
   Genes: AAL012C
Subsystem: Valine, leucine, and isoleucine metabolism

1. Adenylate kinase 2
   ATP + AMP ⇌ 2 ADP  (mitochondrion)
   Genes: AGR115C
Subsystem: Nucleotide Metabolism

1. 1-Phosphatidyl-D-myo-inositol inositolphosphohydrolase
   1-phosphatidyl-1D-myo-inositols → diacylglycerol + Inositol 1-phosphate  (cytoplasm)
   Genes: AFR607C
Subsystem: Inositol phosphate metabolism

1. 1,4-alpha-D-Glucan:orthophosphate alpha-D-glucosyltransferase
   starch + phosphate → glycogen + D-glucose 1-phosphate  (cytoplasm)
   Genes: AFR547W
Subsystem: Starch and sucrose metabolism

1. 1,2-dihydroxy-5-(methylthio)pent-1-en-3-one:oxygen oxidoreductase (formate- and CO-forming)
   oxygen + 1,2-dihydroxy-3-keto-5-methylthiopentene ⇌ CO + 3-(Methylthio)propionic acid + formate  (cytoplasm)
   Genes: ADR021W
Subsystem: Cysteine and methionine metabolism